A KEGG organism pathway
Organism: Alligator mississippiensis (American alligator) (Eukaryotes > Animals > Reptiles > Crocodylia) (part 2 of 14)
Derived from the reference map by orthology, which does not show that the pathway is active here.

## Reaction sequence 5
4) 2-Oxoglutarate + Enzyme N6-(lipoyl)lysine => [Dihydrolipoyllysine-residue succinyltransferase] S-succinyldihydrolipoyllysine. 2-Oxoglutarate + Thiamin diphosphate <=> 3-Carboxy-1-hydroxypropyl-ThPP + CO2 (R00621, EC 1.2.4.2). Catalysed by 2-oxoglutarate dehydrogenase E1 component: OGDH (102567701), OGDHL (106736742). Then: 3-Carboxy-1-hydroxypropyl-ThPP + Enzyme N6-(lipoyl)lysine <=> [Dihydrolipoyllysine-residue succinyltransferase] S-succinyldihydrolipoyllysine + Thiamin diphosphate (R03316, EC 1.2.4.2). Catalysed by 2-oxoglutarate dehydrogenase E1 component: OGDH, OGDHL. Alternatively: 2-Oxoglutarate + Enzyme N6-(lipoyl)lysine <=> [Dihydrolipoyllysine-residue succinyltransferase] S-succinyldihydrolipoyllysine + CO2 (R01700, EC 1.2.4.2). Catalysed by 2-oxoglutarate dehydrogenase E1 component: OGDH, OGDHL.
5) [Dihydrolipoyllysine-residue succinyltransferase] S-succinyldihydrolipoyllysine => Succinyl-CoA + Enzyme N6-(dihydrolipoyl)lysine. Succinyl-CoA + Enzyme N6-(dihydrolipoyl)lysine <=> CoA + [Dihydrolipoyllysine-residue succinyltransferase] S-succinyldihydrolipoyllysine (R02570, EC 2.3.1.61). Catalysed by 2-oxoglutarate dehydrogenase E2 component (dihydrolipoamide succinyltransferase): DLST (102567229).
6) Enzyme N6-(dihydrolipoyl)lysine <=> Enzyme N6-(lipoyl)lysine. Enzyme N6-(dihydrolipoyl)lysine + NAD+ <=> Enzyme N6-(lipoyl)lysine + NADH + H+ (R07618, EC 1.8.1.4). Catalysed by dihydrolipoyl dehydrogenase: DLD (102568552).
7) Succinyl-CoA <=> Succinate. GTP + Succinate + CoA <=> GDP + Orthophosphate + Succinyl-CoA (R00432, EC 6.2.1.4). Catalysed by succinyl-CoA synthetase alpha subunit: SUCLG1 (102569975); succinyl-CoA synthetase beta subunit: SUCLA2 (102558576), SUCLG2 (102560612). Alternatively: ITP + Succinate + CoA <=> IDP + Orthophosphate + Succinyl-CoA (R00727, EC 6.2.1.4). Catalysed by succinyl-CoA synthetase alpha subunit: SUCLG1; succinyl-CoA synthetase beta subunit: SUCLA2, SUCLG2.
8) Succinate <=> Fumarate. Quinone + Succinate <=> Hydroquinone + Fumarate (R02164, EC 1.3.5.1). Catalysed by succinate dehydrogenase (ubiquinone) flavoprotein subunit: SDHA (102561508); succinate dehydrogenase (ubiquinone) iron-sulfur subunit: SDHB (102575823); succinate dehydrogenase (ubiquinone) cytochrome b560 subunit: SDHC (102574235); succinate dehydrogenase (ubiquinone) membrane anchor subunit: SDHD (102571129).
9) Fumarate <=> (S)-Malate. (S)-Malate <=> Fumarate + H2O (R01082, EC 4.2.1.2). Catalysed by fumarate hydratase, class II: FH (102561277).
10) (S)-Malate <=> Oxaloacetate. (S)-Malate + NAD+ <=> Oxaloacetate + NADH + H+ (R00342, EC 1.1.1.37). Catalysed by malate dehydrogenase: MDH1 (102566997); malate dehydrogenase: MDH2 (102569347).

## Reaction sequence 6
1) beta-D-Glucose 6-phosphate <=> D-Glucono-1,5-lactone 6-phosphate. beta-D-Glucose 6-phosphate + NADP+ <=> D-Glucono-1,5-lactone 6-phosphate + NADPH + H+ (R02736, EC 1.1.1.363, 1.1.1.49). Catalysed by glucose-6-phosphate 1-dehydrogenase: G6PD (102560871); hexose-6-phosphate dehydrogenase: H6PD (102562599). Alternatively: beta-D-Glucose 6-phosphate + NAD+ <=> D-Glucono-1,5-lactone 6-phosphate + NADH + H+ (R10907, EC 1.1.1.363). Catalysed by glucose-6-phosphate 1-dehydrogenase: G6PD.
2) D-Glucono-1,5-lactone 6-phosphate <=> 6-Phospho-D-gluconate. D-Glucono-1,5-lactone 6-phosphate + H2O <=> 6-Phospho-D-gluconate (R02035, EC 3.1.1.31). Catalysed by 6-phosphogluconolactonase: PGLS (102565231); hexose-6-phosphate dehydrogenase: H6PD.
3) 6-Phospho-D-gluconate <=> D-Ribulose 5-phosphate. 6-Phospho-D-gluconate + NADP+ <=> D-Ribulose 5-phosphate + CO2 + NADPH + H+ (R01528, EC 1.1.1.44). Catalysed by 6-phosphogluconate dehydrogenase: PGD (102568263). Alternatively: 6-Phospho-D-gluconate + NAD+ <=> D-Ribulose 5-phosphate + CO2 + NADH + H+ (R10221, EC 1.1.1.343). Catalysed by 6-phosphogluconate dehydrogenase: PGD.
4) D-Ribulose 5-phosphate <=> D-Xylulose 5-phosphate (R01529, EC 5.1.3.1). Catalysed by ribulose-phosphate 3-epimerase: RPE (102562754).
5) From the product of step 3: D-Ribulose 5-phosphate <=> D-Ribose 5-phosphate. D-Ribose 5-phosphate <=> D-Ribulose 5-phosphate (R01056, EC 5.3.1.6). Catalysed by ribose 5-phosphate isomerase A: RPIA (102561227).
6) D-Ribose 5-phosphate + D-Xylulose 5-phosphate <=> Sedoheptulose 7-phosphate + D-Glyceraldehyde 3-phosphate. Sedoheptulose 7-phosphate + D-Glyceraldehyde 3-phosphate <=> D-Ribose 5-phosphate + D-Xylulose 5-phosphate (R01641, EC 2.2.1.1). Catalysed by transketolase: TKT (102563498).
7) Sedoheptulose 7-phosphate + D-Glyceraldehyde 3-phosphate <=> D-Erythrose 4-phosphate + D-Fructose 6-phosphate (R08575, EC 2.2.1.2). Catalysed by transaldolase: TALDO1 (102566131).
8) D-Erythrose 4-phosphate + D-Xylulose 5-phosphate <=> D-Fructose 6-phosphate + D-Glyceraldehyde 3-phosphate. D-Fructose 6-phosphate + D-Glyceraldehyde 3-phosphate <=> D-Erythrose 4-phosphate + D-Xylulose 5-phosphate (R01067, EC 2.2.1.1). Catalysed by transketolase: TKT.
9) D-Fructose 6-phosphate <=> alpha-D-Glucose 6-phosphate. alpha-D-Glucose 6-phosphate <=> D-Fructose 6-phosphate (R13199, EC 5.3.1.9). Catalysed by glucose-6-phosphate isomerase: GPI (102557823).
10) alpha-D-Glucose 6-phosphate <=> beta-D-Glucose 6-phosphate (R02739, EC 5.3.1.9). Catalysed by glucose-6-phosphate isomerase: GPI.

## Reaction sequence 7
1) alpha-D-Glucose <=> alpha-D-Glucose 6-phosphate. ATP + alpha-D-Glucose <=> ADP + alpha-D-Glucose 6-phosphate (R01786, EC 2.7.1.1, 2.7.1.2). Catalysed by hexokinase: 102564916, HK1 (102569961), HK3 (102570194), HKDC1 (106736965); glucokinase: GCK (102558588). Alternatively: alpha-D-Glucose + ADP <=> alpha-D-Glucose 6-phosphate + AMP (R09085, EC 2.7.1.147). Catalysed by ADP-dependent glucokinase: ADPGK (102576175).
2) alpha-D-Glucose 6-phosphate <=> D-Fructose 6-phosphate. Reaction R13199 (GPI), as in step 9 of reaction sequence 6.
3) D-Fructose 6-phosphate <=> D-Fructose 1,6-bisphosphate. ATP + D-Fructose 6-phosphate <=> ADP + D-Fructose 1,6-bisphosphate (R00756, EC 2.7.1.11). Catalysed by 6-phosphofructokinase 1: PFKP (102566462), PFKL (102571356), PFKM (102576399).
4) D-Fructose 1,6-bisphosphate <=> Glycerone phosphate + D-Glyceraldehyde 3-phosphate (R01068, EC 4.1.2.13). Catalysed by fructose-bisphosphate aldolase, class I: ALDOC (102558876), ALDOA (102569916), ALDOB (106736962).
5) Glycerone phosphate <=> D-Glyceraldehyde 3-phosphate. D-Glyceraldehyde 3-phosphate <=> Glycerone phosphate (R01015, EC 5.3.1.1). Catalysed by triosephosphate isomerase (TIM): TPI1 (102569489).
6) D-Glyceraldehyde 3-phosphate <=> 3-Phospho-D-glyceroyl phosphate. D-Glyceraldehyde 3-phosphate + Orthophosphate + NAD+ <=> 3-Phospho-D-glyceroyl phosphate + NADH + H+ (R01061, EC 1.2.1.12). Catalysed by glyceraldehyde 3-phosphate dehydrogenase (phosphorylating): GAPDH (102567195); glyceraldehyde-3-phosphate dehydrogenase (phosphorylating), spermatogenic: GAPDHS (102575689).
7) 3-Phospho-D-glyceroyl phosphate <=> 3-Phospho-D-glycerate. ATP + 3-Phospho-D-glycerate <=> ADP + 3-Phospho-D-glyceroyl phosphate (R01512, EC 2.7.2.3). Catalysed by phosphoglycerate kinase: PGK1 (102571927).
8) 3-Phospho-D-glycerate <=> 2-Phospho-D-glycerate. 2-Phospho-D-glycerate <=> 3-Phospho-D-glycerate (R01518, EC 5.4.2.11). Catalysed by 2,3-bisphosphoglycerate-dependent phosphoglycerate mutase: PGAM2 (102572264), PGAM1 (106737416); bisphosphoglycerate/phosphoglycerate mutase: BPGM (102568684).
9) 2-Phospho-D-glycerate <=> Phosphoenolpyruvate. 2-Phospho-D-glycerate <=> Phosphoenolpyruvate + H2O (R00658, EC 4.2.1.11). Catalysed by enolase 1/2/3: ENO2 (102569721), ENO1 (102573637), ENO3 (102575979); enolase 4: ENO4 (102568926).
10) Phosphoenolpyruvate <=> Pyruvate. ATP + Pyruvate <=> ADP + Phosphoenolpyruvate (R00200, EC 2.7.1.40). Catalysed by pyruvate kinase: PKM (102575107); pyruvate kinase isozymes R/L: PKLR (102572085).

## Reaction sequence 8
1) Dolichyl phosphate D-mannose + [Protein]-L-serine <=> (Man)1 (Ser/Thr)1. Dolichyl phosphate D-mannose + [Protein]-L-serine <=> Dolichyl phosphate + G13027 (R07620, EC 2.4.1.109). Catalysed by dolichyl-phosphate-mannose-protein mannosyltransferase: POMT1 (102567821), POMT2 (102569546).
2) (Man)1 (Ser/Thr)1 <=> (GlcNAc)1 (Man)1 (Ser/Thr)1. UDP-N-acetyl-D-glucosamine + G13027 <=> UDP + G13087 (R11407, EC 2.4.1.312). Catalysed by protein O-mannose beta-1,4-N-acetylglucosaminyltransferase: POMGNT2 (102567043).
3) (GlcNAc)1 (Man)1 (Ser/Thr)1 <=> O-mannose core M3. G13087 + UDP-N-acetyl-D-galactosamine <=> O-mannose core M3 + UDP (R12292, EC 2.4.1.313). Catalysed by beta-1,3-N-acetylgalactosaminyltransferase 2: B3GALNT2 (102570410).
4) O-mannose core M3 <=> Phospho-core M3. O-mannose core M3 + ATP <=> Phospho-core M3 + ADP (R12293, EC 2.7.1.183). Catalysed by glycoprotein-mannosyl O6-kinase: POMK (102567007).
5) New starting compound: CTP + D-Ribitol 5-phosphate <=> CDP-ribitol. CTP + D-Ribitol 5-phosphate <=> Diphosphate + CDP-ribitol (R02921, EC 2.7.7.40). Catalysed by D-ribitol-5-phosphate cytidylyltransferase: CRPPA (102565024).
6) CDP-ribitol + Phospho-core M3 <=> (GalNAc)1 (GlcNAc)1 (Man)1 (Rib-ol)1 (P)2 (Ser/Thr)1. Phospho-core M3 + CDP-ribitol <=> G13093 + CMP (R12294, EC 2.7.8.-). Catalysed by fukutin: FKTN (102574716).
7) (GalNAc)1 (GlcNAc)1 (Man)1 (Rib-ol)1 (P)2 (Ser/Thr)1 <=> (GalNAc)1 (GlcNAc)1 (Man)1 (Rib-ol)2 (P)3 (Ser/Thr)1. G13093 + CDP-ribitol <=> G13094 + CMP (R12295, EC 2.7.8.-). Catalysed by fukutin-related protein: FKRP (102557681).
8) (GalNAc)1 (GlcNAc)1 (Man)1 (Rib-ol)2 (P)3 (Ser/Thr)1 <=> (GalNAc)1 (GlcNAc)1 (Man)1 (Rib-ol)2 (Xyl)1 (P)3 (Ser/Thr)1. UDP-D-xylose + G13094 <=> UDP + G13095 (R12244, EC 2.4.2.61). Catalysed by alpha-dystroglycan beta1,4-xylosyltransferase: RXYLT1 (102576823).
9) (GalNAc)1 (GlcNAc)1 (Man)1 (Rib-ol)2 (Xyl)1 (P)3 (Ser/Thr)1 <=> (GalNAc)1 (GlcA)1 (GlcNAc)1 (Man)1 (Rib-ol)2 (Xyl)1 (P)3 (Ser/Thr)1. G13095 + UDP-D-glucuronate <=> G13096 + UDP (R12296, EC 2.4.1.-). Catalysed by beta-1,4-glucuronyltransferase 1: B4GAT1 (102559888).
10) (GalNAc)1 (GlcA)1 (GlcNAc)1 (Man)1 (Rib-ol)2 (Xyl)1 (P)3 (Ser/Thr)1 <=> (GalNAc)1 (GlcA)1 (GlcNAc)1 (Man)1 (Rib-ol)2 (Xyl)2 (P)3 (Ser/Thr)1. G13096 + UDP-D-xylose <=> G13097 + UDP (R12297, EC 2.4.2.-). Catalysed by glycosyltransferase-like protein LARGE: LARGE1 (102563100), LARGE2 (102563254).
11) (GalNAc)1 (GlcA)1 (GlcNAc)1 (Man)1 (Rib-ol)2 (Xyl)2 (P)3 (Ser/Thr)1 <=> (GalNAc)1 (GlcA)2 (GlcNAc)1 (Man)1 (Rib-ol)2 (Xyl)2 (P)3 (Ser/Thr)1. G13097 + UDP-D-glucuronate <=> G13098 + UDP (R12298, EC 2.4.1.-). Catalysed by glycosyltransferase-like protein LARGE: LARGE1, LARGE2.

## Reaction sequence 9 (genes listed for only part of it)
1) 5-Phospho-alpha-D-ribose 1-diphosphate + L-Glutamine <=> 5-Phosphoribosylamine. 5-Phosphoribosylamine + Diphosphate + L-Glutamate <=> L-Glutamine + 5-Phospho-alpha-D-ribose 1-diphosphate + H2O (R01072, EC 2.4.2.14). Catalysed by amidophosphoribosyltransferase: PPAT (102564962).
2) 5-Phosphoribosylamine <=> 5'-Phosphoribosylglycinamide. ATP + 5-Phosphoribosylamine + Glycine <=> ADP + Orthophosphate + 5'-Phosphoribosylglycinamide (R04144, EC 6.3.4.13). Catalysed by phosphoribosylamine--glycine ligase / phosphoribosylglycinamide formyltransferase / phosphoribosylformylglycinamidine cyclo-ligase: GART (102567665), 102569060.
3) 5'-Phosphoribosylglycinamide <=> 5'-Phosphoribosyl-N-formylglycinamide. 10-Formyltetrahydrofolate + 5'-Phosphoribosylglycinamide <=> Tetrahydrofolate + 5'-Phosphoribosyl-N-formylglycinamide (R04325, EC 2.1.2.2). Catalysed by phosphoribosylamine--glycine ligase / phosphoribosylglycinamide formyltransferase / phosphoribosylformylglycinamidine cyclo-ligase: GART, 102569060.
4) 5'-Phosphoribosyl-N-formylglycinamide <=> 2-(Formamido)-N1-(5'-phosphoribosyl)acetamidine. ATP + 5'-Phosphoribosyl-N-formylglycinamide + L-Glutamine + H2O <=> ADP + Orthophosphate + 2-(Formamido)-N1-(5'-phosphoribosyl)acetamidine + L-Glutamate (R04463, EC 6.3.5.3). Catalysed by phosphoribosylformylglycinamidine synthase: PFAS (102563369).
5) 2-(Formamido)-N1-(5'-phosphoribosyl)acetamidine <=> Aminoimidazole ribotide. ATP + 2-(Formamido)-N1-(5'-phosphoribosyl)acetamidine <=> ADP + Orthophosphate + Aminoimidazole ribotide (R04208, EC 6.3.3.1). Catalysed by phosphoribosylamine--glycine ligase / phosphoribosylglycinamide formyltransferase / phosphoribosylformylglycinamidine cyclo-ligase: GART, 102569060.
6) Aminoimidazole ribotide <=> 5-Carboxyamino-1-(5-phospho-D-ribosyl)imidazole. Reaction R07404. No gene is listed for this step.
7) 5-Carboxyamino-1-(5-phospho-D-ribosyl)imidazole <=> 1-(5-Phospho-D-ribosyl)-5-amino-4-imidazolecarboxylate. Reaction R07405. No gene is listed for this step.
* Alternative to steps 6-7: Aminoimidazole ribotide <=> 1-(5-Phospho-D-ribosyl)-5-amino-4-imidazolecarboxylate. 1-(5-Phospho-D-ribosyl)-5-amino-4-imidazolecarboxylate <=> Aminoimidazole ribotide + CO2 (R04209, EC 4.1.1.21). Catalysed by phosphoribosylaminoimidazole carboxylase / phosphoribosylaminoimidazole-succinocarboxamide synthase: PAICS (102565809).
8) 1-(5-Phospho-D-ribosyl)-5-amino-4-imidazolecarboxylate <=> 1-(5'-Phosphoribosyl)-5-amino-4-(N-succinocarboxamide)-imidazole. ATP + 1-(5-Phospho-D-ribosyl)-5-amino-4-imidazolecarboxylate + L-Aspartate <=> ADP + Orthophosphate + 1-(5'-Phosphoribosyl)-5-amino-4-(N-succinocarboxamide)-imidazole (R04591, EC 6.3.2.6). Catalysed by phosphoribosylaminoimidazole carboxylase / phosphoribosylaminoimidazole-succinocarboxamide synthase: PAICS.
9) 1-(5'-Phosphoribosyl)-5-amino-4-(N-succinocarboxamide)-imidazole <=> 1-(5'-Phosphoribosyl)-5-amino-4-imidazolecarboxamide. 1-(5'-Phosphoribosyl)-5-amino-4-(N-succinocarboxamide)-imidazole <=> Fumarate + 1-(5'-Phosphoribosyl)-5-amino-4-imidazolecarboxamide (R04559, EC 4.3.2.2). Catalysed by adenylosuccinate lyase: ADSL (102570765).
10) 1-(5'-Phosphoribosyl)-5-amino-4-imidazolecarboxamide <=> 1-(5'-Phosphoribosyl)-5-formamido-4-imidazolecarboxamide. 10-Formyltetrahydrofolate + 1-(5'-Phosphoribosyl)-5-amino-4-imidazolecarboxamide <=> Tetrahydrofolate + 1-(5'-Phosphoribosyl)-5-formamido-4-imidazolecarboxamide (R04560, EC 2.1.2.3). Catalysed by phosphoribosylaminoimidazolecarboxamide formyltransferase / IMP cyclohydrolase: ATIC (102571135).
11) 1-(5'-Phosphoribosyl)-5-formamido-4-imidazolecarboxamide <=> IMP. IMP + H2O <=> 1-(5'-Phosphoribosyl)-5-formamido-4-imidazolecarboxamide (R01127, EC 3.5.4.10). Catalysed by phosphoribosylaminoimidazolecarboxamide formyltransferase / IMP cyclohydrolase: ATIC.

## Reaction sequence 10
1) L-Lysine <=> N6-(L-1,3-Dicarboxypropyl)-L-lysine. N6-(L-1,3-Dicarboxypropyl)-L-lysine + NADP+ + H2O <=> L-Lysine + 2-Oxoglutarate + NADPH + H+ (R00716, EC 1.5.1.8). Catalysed by alpha-aminoadipic semialdehyde synthase: AASS (102574453).
2) N6-(L-1,3-Dicarboxypropyl)-L-lysine <=> L-2-Aminoadipate 6-semialdehyde. N6-(L-1,3-Dicarboxypropyl)-L-lysine + NAD+ + H2O <=> L-Glutamate + L-2-Aminoadipate 6-semialdehyde + NADH + H+ (R02313, EC 1.5.1.9). Catalysed by alpha-aminoadipic semialdehyde synthase: AASS.
3) L-2-Aminoadipate 6-semialdehyde <=> L-2-Aminoadipate. L-2-Aminoadipate 6-semialdehyde + NAD+ + H2O <=> L-2-Aminoadipate + NADH + H+ (R03102, EC 1.2.1.31). Catalysed by aldehyde dehydrogenase family 7 member A1: ALDH7A1 (102563610). Alternatively: L-2-Aminoadipate 6-semialdehyde + NADP+ + H2O <=> L-2-Aminoadipate + NADPH + H+ (R03103, EC 1.2.1.31). Catalysed by aldehyde dehydrogenase family 7 member A1: ALDH7A1.
4) L-2-Aminoadipate <=> 2-Oxoadipate. L-2-Aminoadipate + 2-Oxoglutarate <=> 2-Oxoadipate + L-Glutamate (R01939, EC 2.6.1.39). Catalysed by kynurenine/2-aminoadipate aminotransferase: AADAT (102573373).
5) 2-Oxoadipate + Enzyme N6-(lipoyl)lysine => [Dihydrolipoyllysine-residue succinyltransferase] S-glutaryldihydrolipoyllysine. 2-Oxoadipate + Enzyme N6-(lipoyl)lysine <=> [Dihydrolipoyllysine-residue succinyltransferase] S-glutaryldihydrolipoyllysine + CO2 (R01940, EC 1.2.4.-). Catalysed by 2-oxoadipate dehydrogenase E1 component: DHTKD1 (102561159). Alternatively: 2-Oxoadipate + Thiamin diphosphate <=> 4-Carboxy-1-hydroxybutyryl-ThPP + CO2 (R13166, EC 1.2.4.-). Catalysed by 2-oxoadipate dehydrogenase E1 component: DHTKD1. Then: 4-Carboxy-1-hydroxybutyryl-ThPP + Enzyme N6-(lipoyl)lysine <=> [Dihydrolipoyllysine-residue succinyltransferase] S-glutaryldihydrolipoyllysine + Thiamin diphosphate (R13167, EC 1.2.4.-). Catalysed by 2-oxoadipate dehydrogenase E1 component: DHTKD1.
6) [Dihydrolipoyllysine-residue succinyltransferase] S-glutaryldihydrolipoyllysine => Glutaryl-CoA. Glutaryl-CoA + Enzyme N6-(dihydrolipoyl)lysine <=> CoA + [Dihydrolipoyllysine-residue succinyltransferase] S-glutaryldihydrolipoyllysine (R02571, EC 2.3.1.61). Catalysed by 2-oxoglutarate dehydrogenase E2 component (dihydrolipoamide succinyltransferase): DLST.
* Alternative to steps 5-6: 2-Oxoadipate <=> Glutaryl-CoA. 2-Oxoadipate + CoA + NAD+ <=> Glutaryl-CoA + CO2 + NADH + H+ (R01933, EC 1.2.1.-). Catalysed by dihydrolipoyl dehydrogenase: DLD; 2-oxoglutarate dehydrogenase E2 component (dihydrolipoamide succinyltransferase): DLST; 2-oxoadipate dehydrogenase E1 component: DHTKD1.
7) New starting compound: Enzyme N6-(dihydrolipoyl)lysine <=> Enzyme N6-(lipoyl)lysine. Reaction R07618 (DLD), as in step 6 of reaction sequence 5.
8) From the product of step 6: Glutaryl-CoA <=> Crotonoyl-CoA. Glutaryl-CoA + Electron-transferring flavoprotein <=> Crotonoyl-CoA + Reduced electron-transferring flavoprotein + CO2 (R02488, EC 1.3.8.6). Catalysed by glutaryl-CoA dehydrogenase: GCDH (102570080).
9) Crotonoyl-CoA <=> (S)-3-Hydroxybutanoyl-CoA. Reaction R03026 (ECHS1, EHHADH, HADHA), as in step 26 of reaction sequence 2.
10) (S)-3-Hydroxybutanoyl-CoA <=> Acetoacetyl-CoA. Reaction R01975 (HADH, EHHADH), as in step 27 of reaction sequence 2.

## Reaction sequence 11 (genes listed for only part of it)
1) L-Methionine <=> S-Adenosyl-L-methionine. Orthophosphate + Diphosphate + S-Adenosyl-L-methionine <=> ATP + L-Methionine + H2O (R00177, EC 2.5.1.6). Catalysed by S-adenosylmethionine synthetase: MAT2B (102562284), MAT2A (102565716), MAT2A (102569613), MAT1A (106737078).
2) S-Adenosyl-L-methionine <=> S-Adenosylmethioninamine. S-Adenosyl-L-methionine + H+ <=> S-Adenosylmethioninamine + CO2 (R00178, EC 4.1.1.50). Catalysed by S-adenosylmethionine decarboxylase: AMD1 (102561836).
3) S-Adenosylmethioninamine <=> 5'-Methylthioadenosine. S-Adenosylmethioninamine + Putrescine <=> 5'-Methylthioadenosine + Spermidine (R01920, EC 2.5.1.16). Catalysed by spermidine synthase: SRM (102574803).
4) 5'-Methylthioadenosine <=> 5-Methylthio-D-ribose. Reaction R01401. No gene is listed for this step.
5) 5-Methylthio-D-ribose <=> S-Methyl-5-thio-D-ribose 1-phosphate. Reaction R04143. No gene is listed for this step.
* Alternative to steps 4-5: 5'-Methylthioadenosine <=> S-Methyl-5-thio-D-ribose 1-phosphate. 5'-Methylthioadenosine + Orthophosphate <=> Adenine + S-Methyl-5-thio-D-ribose 1-phosphate (R01402, EC 2.4.2.28). Catalysed by 5'-methylthioadenosine phosphorylase: MTAP (102566790); purine-nucleoside/S-methyl-5'-thioadenosine phosphorylase / adenosine deaminase: LACC1 (102575803).
6) S-Methyl-5-thio-D-ribose 1-phosphate <=> S-Methyl-5-thio-D-ribulose 1-phosphate (R04420, EC 5.3.1.23). Catalysed by methylthioribose-1-phosphate isomerase: MRI1 (102564347).
7) S-Methyl-5-thio-D-ribulose 1-phosphate <=> 2,3-Diketo-5-methylthiopentyl-1-phosphate. S-Methyl-5-thio-D-ribulose 1-phosphate <=> 2,3-Diketo-5-methylthiopentyl-1-phosphate + H2O (R07392, EC 4.2.1.109). Catalysed by methylthioribulose-1-phosphate dehydratase: APIP (102557763).
8) 2,3-Diketo-5-methylthiopentyl-1-phosphate <=> 2-Hydroxy-3-keto-5-methylthiopentenyl-1-phosphate. Reaction R07393. No gene is listed for this step.
9) 2-Hydroxy-3-keto-5-methylthiopentenyl-1-phosphate <=> 1,2-Dihydroxy-5-(methylthio)pent-1-en-3-one. Reaction R07394. No gene is listed for this step.
* Alternative to steps 8-9: 2,3-Diketo-5-methylthiopentyl-1-phosphate <=> 1,2-Dihydroxy-5-(methylthio)pent-1-en-3-one. 2,3-Diketo-5-methylthiopentyl-1-phosphate + H2O <=> 1,2-Dihydroxy-5-(methylthio)pent-1-en-3-one + Orthophosphate (R07395, EC 3.1.3.77). Catalysed by enolase-phosphatase E1: ENOPH1 (102571584).
10) 1,2-Dihydroxy-5-(methylthio)pent-1-en-3-one <=> 4-Methylthio-2-oxobutanoic acid. 1,2-Dihydroxy-5-(methylthio)pent-1-en-3-one + Oxygen <=> 4-Methylthio-2-oxobutanoic acid + Formate (R07364, EC 1.13.11.54). Catalysed by 1,2-dihydroxy-3-keto-5-methylthiopentene dioxygenase: ADI1 (102560467).
11) 4-Methylthio-2-oxobutanoic acid <=> L-Methionine. 4-Methylthio-2-oxobutanoic acid + L-Glutamate <=> L-Methionine + 2-Oxoglutarate (R07396, EC 2.6.1.5). Catalysed by tyrosine aminotransferase: TAT (102557908).

## Reaction sequence 12
1) L-Leucine <=> 4-Methyl-2-oxopentanoate. L-Leucine + 2-Oxoglutarate <=> 4-Methyl-2-oxopentanoate + L-Glutamate (R01090, EC 2.6.1.42). Catalysed by branched-chain amino acid aminotransferase: BCAT2 (102565773), BCAT1 (102570565).
2) 4-Methyl-2-oxopentanoate + Enzyme N6-(lipoyl)lysine => [Dihydrolipoyllysine-residue (2-methylpropanoyl)transferase] S-(3-methylbutanoyl)dihydrolipoyllysine. 4-Methyl-2-oxopentanoate + Thiamin diphosphate <=> 3-Methyl-1-hydroxybutyl-ThPP + CO2 (R07601, EC 1.2.4.4). Catalysed by 2-oxoisovalerate dehydrogenase E1 component subunit alpha: BCKDHA (102576924); 2-oxoisovalerate dehydrogenase E1 component subunit beta: BCKDHB (102573276). Then: 3-Methyl-1-hydroxybutyl-ThPP + Enzyme N6-(lipoyl)lysine <=> [Dihydrolipoyllysine-residue (2-methylpropanoyl)transferase] S-(3-methylbutanoyl)dihydrolipoyllysine + Thiamin diphosphate (R07602, EC 1.2.4.4). Catalysed by 2-oxoisovalerate dehydrogenase E1 component subunit alpha: BCKDHA; 2-oxoisovalerate dehydrogenase E1 component subunit beta: BCKDHB.
3) [Dihydrolipoyllysine-residue (2-methylpropanoyl)transferase] S-(3-methylbutanoyl)dihydrolipoyllysine <=> 3-Methylbutanoyl-CoA + Enzyme N6-(dihydrolipoyl)lysine. 3-Methylbutanoyl-CoA + Enzyme N6-(dihydrolipoyl)lysine <=> CoA + [Dihydrolipoyllysine-residue (2-methylpropanoyl)transferase] S-(3-methylbutanoyl)dihydrolipoyllysine (R04097, EC 2.3.1.168). Catalysed by 2-oxoisovalerate dehydrogenase E2 component (dihydrolipoyl transacylase): DBT (102560886).
4) Enzyme N6-(dihydrolipoyl)lysine <=> Enzyme N6-(lipoyl)lysine. Reaction R07618 (DLD), as in step 6 of reaction sequence 5.
5) From the product of step 3: 3-Methylbutanoyl-CoA <=> 3-Methylcrotonyl-CoA. 3-Methylbutanoyl-CoA + FAD <=> 3-Methylcrotonyl-CoA + FADH2 (R04095, EC 1.3.8.4, 1.3.8.7). Catalysed by acyl-CoA dehydrogenase: ACADM; isovaleryl-CoA dehydrogenase: IVD (102557682).
6) 3-Methylcrotonyl-CoA <=> 3-Methylglutaconyl-CoA. ATP + 3-Methylcrotonyl-CoA + HCO3- <=> ADP + Orthophosphate + 3-Methylglutaconyl-CoA (R04138, EC 6.4.1.4). Catalysed by 3-methylcrotonyl-CoA carboxylase alpha subunit: MCCC1 (102565428); 3-methylcrotonyl-CoA carboxylase beta subunit: 102560270, MCCC2 (102572153).
7) 3-Methylglutaconyl-CoA <=> (S)-3-Hydroxy-3-methylglutaryl-CoA. (S)-3-Hydroxy-3-methylglutaryl-CoA <=> 3-Methylglutaconyl-CoA + H2O (R02085, EC 4.2.1.18). Catalysed by methylglutaconyl-CoA hydratase: AUH (102566766).
8) (S)-3-Hydroxy-3-methylglutaryl-CoA <=> Acetoacetate. (S)-3-Hydroxy-3-methylglutaryl-CoA <=> Acetyl-CoA + Acetoacetate (R01360, EC 4.1.3.4). Catalysed by hydroxymethylglutaryl-CoA lyase: HMGCL (102572562), HMGCLL1 (102576978).

## Reaction sequence 13
1) 1-Phosphatidyl-D-myo-inositol <=> (GlcNAc)1 (Ino-P)1. UDP-N-acetyl-D-glucosamine + 1-Phosphatidyl-D-myo-inositol <=> UDP + G00143 (R05916, EC 2.4.1.198). Catalysed by phosphatidylinositol N-acetylglucosaminyltransferase subunit A: PIGA (102569297); phosphatidylinositol N-acetylglucosaminyltransferase subunit H: PIGH (102567763); phosphatidylinositol N-acetylglucosaminyltransferase subunit C: PIGC (102577192); phosphatidylinositol N-acetylglucosaminyltransferase subunit Q: PIGQ (102571300); phosphatidylinositol N-acetylglucosaminyltransferase subunit P: PIGP (102564940); dolichol phosphate-mannose biosynthesis regulatory protein: DPM2 (102575390); phosphatidylinositol N-acetylglucosaminyltransferase subunit Y: PIGY (102572797).
2) (GlcNAc)1 (Ino-P)1 <=> (GlcN)1 (Ino-P)1. G00143 + H2O <=> G00144 + Acetate (R05917, EC 3.5.1.89). Catalysed by N-acetylglucosaminylphosphatidylinositol deacetylase: PIGL (102564394).
3) (GlcN)1 (Ino-P)1 <=> (GlcN)1 (Ino(acyl)-P)1. G00144 + Palmitoyl-CoA <=> G00145 + CoA (R05918, EC 2.3.-.-). Catalysed by glucosaminylphosphatidylinositol acyltransferase: PIGW (102561436).
4) (GlcN)1 (Ino(acyl)-P)1 <=> (GlcN)1 (Ino(acyl)-P)1 (Man)1. Dolichyl phosphate D-mannose + G00145 <=> Dolichyl phosphate + G00146 (R05919, EC 2.4.1.-). Catalysed by GPI mannosyltransferase 1 subunit M: PIGM (102559549); GPI mannosyltransferase 1 subunit X: PIGX (102571338).
5) (GlcN)1 (Ino(acyl)-P)1 (Man)1 <=> (GlcN)1 (Ino(acyl)-P)1 (Man)2. G00146 + Dolichyl phosphate D-mannose <=> G13128 + Dolichyl phosphate (R12350, EC 2.4.1.-). Catalysed by GPI mannosyltransferase 2: PIGV (102577076).
6) (GlcN)1 (Ino(acyl)-P)1 (Man)2 <=> (GlcN)1 (Ino(acyl)-P)1 (Man)2 (EtN)1 (P)1. G13128 + Phosphatidylethanolamine <=> G00148 + 1,2-Diacyl-sn-glycerol (R12351, EC 2.7.-.-). Catalysed by GPI ethanolamine phosphate transferase 1: PIGN (102558680).
7) (GlcN)1 (Ino(acyl)-P)1 (Man)2 (EtN)1 (P)1 <=> (GlcN)1 (Ino(acyl)-P)1 (Man)3 (EtN)1 (P)1. Dolichyl phosphate D-mannose + G00148 <=> Dolichyl phosphate + G00149 (R05922, EC 2.4.1.-). Catalysed by GPI mannosyltransferase 3: PIGB (102560433).
8) (GlcN)1 (Ino(acyl)-P)1 (Man)3 (EtN)1 (P)1 <=> (GlcN)1 (Ino(acyl)-P)1 (Man)3 (EtN)2 (P)2. Phosphatidylethanolamine + G00149 <=> 1,2-Diacyl-sn-glycerol + G13044 (R08107, EC 2.7.-.-). Catalysed by GPI ethanolamine phosphate transferase 2/3 subunit F: PIGF (102565071); GPI ethanolamine phosphate transferase 3 subunit O: PIGO (102563787).
9) (GlcN)1 (Ino(acyl)-P)1 (Man)3 (EtN)2 (P)2 <=> (GlcN)1 (Ino(acyl)-P)1 (Man)3 (EtN)3 (P)3. Phosphatidylethanolamine + G13044 <=> 1,2-Diacyl-sn-glycerol + G13152 (R12702, EC 2.7.-.-). Catalysed by GPI ethanolamine phosphate transferase 2/3 subunit F: PIGF; ethanolamine phosphate transferase 2 subunit G: PIGG (102568321).

## Reaction sequence 14
1) Oxaloacetate <=> Phosphoenolpyruvate. GTP + Oxaloacetate <=> GDP + Phosphoenolpyruvate + CO2 (R00431, EC 4.1.1.32). Catalysed by phosphoenolpyruvate carboxykinase (GTP): PCK1 (102568503), PCK2 (106737103). Alternatively: ITP + Oxaloacetate <=> IDP + Phosphoenolpyruvate + CO2 (R00726, EC 4.1.1.32). Catalysed by phosphoenolpyruvate carboxykinase (GTP): PCK1, PCK2.
2) Phosphoenolpyruvate <=> 2-Phospho-D-glycerate. Reaction R00658 (ENO2, ENO1, ENO3, ENO4), as in step 9 of reaction sequence 7.
3) 2-Phospho-D-glycerate <=> 3-Phospho-D-glycerate. Reaction R01518 (PGAM2, PGAM1, BPGM), as in step 8 of reaction sequence 7.
4) 3-Phospho-D-glycerate <=> 3-Phospho-D-glyceroyl phosphate. Reaction R01512 (PGK1), as in step 7 of reaction sequence 7.
5) 3-Phospho-D-glyceroyl phosphate <=> D-Glyceraldehyde 3-phosphate. Reaction R01061 (GAPDH, GAPDHS), as in step 6 of reaction sequence 7.
6) D-Glyceraldehyde 3-phosphate <=> Glycerone phosphate. Reaction R01015 (TPI1), as in step 5 of reaction sequence 7.
7) Glycerone phosphate + D-Glyceraldehyde 3-phosphate <=> D-Fructose 1,6-bisphosphate. Reaction R01068 (ALDOC, ALDOA, ALDOB), as in step 4 of reaction sequence 7.
8) D-Fructose 1,6-bisphosphate <=> D-Fructose 6-phosphate. D-Fructose 1,6-bisphosphate + H2O <=> D-Fructose 6-phosphate + Orthophosphate (R00762, EC 3.1.3.11). Catalysed by fructose-1,6-bisphosphatase I: FBP1 (102569790), FBP2 (102572733).

## Reaction sequence 15
1) AMP <=> IMP. AMP + H2O <=> IMP + Ammonia (R00181, EC 3.5.4.6). Catalysed by AMP deaminase: AMPD1 (102569764), AMPD2 (102569951), AMPD3 (106736885).
2) IMP <=> Inosine. IMP + H2O <=> Inosine + Orthophosphate (R01126, EC 3.1.3.5). Catalysed by 5'-nucleotidase: NT5C1B (102557948), NT5M (102561341), 102564249, NT5C1A (102570955), NT5C (102571879), NT5C2 (102576253); 5'-nucleotidase: NT5E (102576072).
3) From the substrate of step 1: AMP <=> Adenosine. AMP + H2O <=> Adenosine + Orthophosphate (R00183, EC 3.1.3.5). Catalysed by 5'-nucleotidase: NT5C1B, NT5M, 102564249, NT5C1A, NT5C, NT5C2; 5'-nucleotidase: NT5E.

This pathway is Metabolic pathways - Alligator mississippiensis (American alligator).
KEGG pathway amj01100
